Valine, leucine and isoleucine biosynthesis in Lactobacillus delbrueckii subsp. bulgaricus PB2003/044-T3-4
Subsystem of 784613.4 (emmamglass/ProbioticsAndWomensHealth), a genome-scale metabolic model of Lactobacillus delbrueckii subsp. bulgaricus PB2003/044-T3-4. It holds 3 reactions and 2 genes.
The model file names no subsystems; reactions are grouped by the subsystem or pathway that their identifiers have in BiGG, VMH, KEGG or MetaCyc, so a group may be only a fragment of its pathway.
Identifiers like lrn:CMV25_06685 are KEGG genes, often of other species, which seem to stand in for this genome's matching genes.

- L-Valine + Pyruvate ⇌ 3-Methyl-2-oxobutanoate + L-Alanine in the cytosol. Valine--Pyruvate Aminotransferase (EC 2.6.1.66), encoded by lrn:CMV25_06685.
- H2O + Acetyl-CoA + 3-Methyl-2-oxobutanoate → 2-Isopropylmalate + CoA + H+ in the cytosol. 2-Isopropylmalate Synthase (EC 2.3.3.13, 4.1.3.12), encoded by csci:HDCHBGLK_03218.
- Pyruvate + H+ + 2-Oxobutyrate ⇌ CO2 + 2-Aceto-2-hydroxybutanoate in the cytosol. Pyruvate:2-Oxobutanoate Acetaldehydetransferase (Decarboxylating) (EC 2.2.1.6), no gene assigned.

Genes: lrn:CMV25_06685, csci:HDCHBGLK_03218